One subsystem of AGORA2 Helicobacter pylori Shi112, a genome-scale metabolic model of Helicobacter pylori Shi112, version 2.01: 13 reactions and 17 genes.
Reactions are grouped by the subsystem they have in other AGORA2 strains.

1. Lysine biosynthesis AAA pathway 2/AcetylCoA to Lysine
   N2-Acetyl-L-aminoadipyl-delta-phosphate + NADPH -> N2-Acetyl-L-aminoadipate semialdehyde + NADP+ + phosphate  (cytoplasm)
   Genes: WP_000860923.1 or HPSH112_RS05835
   MetaNetX MNXR22677

2. N2-(D-1-carboxylethyl)-L-lysine:NADP+ oxidoreductase (L-lysine-forming)
   H2O + Lysopine + NADP+ <-> H+ + L-lysine + NADPH + Pyruvate  (cytoplasm)
   Genes: HPSH112_RS05680 or WP_000404477.1

3. lysine decarboxylase, EC 4.1.1.18
   H+ + L-lysine -> 1,5-Diaminopentane + CO2  (cytoplasm)
   Genes: WP_001158612.1 or HPSH112_RS05030
   MetaNetX MNXR3346

4. 4-hydroxy-tetrahydrodipicolinate synthase
   L-Aspartate 4-semialdehyde + Pyruvate <-> 4-hydroxy-tetrahydrodipicolinate + H2O + H+  (cytoplasm)
   Genes: 1163740.3.499.peg

5. 4-hydroxy-tetrahydrodipicolinate reductase
   4-hydroxy-tetrahydrodipicolinate + H+ + NADH <-> H2O + NAD+ + 2,3,4,5-Tetrahydrodipicolinate  (cytoplasm)
   Genes: 1163740.3.916.peg

6. tetrahydrodipicolinate succinylase, EC 2.3.1.117
   H2O + Succinyl-CoA + 2,3,4,5-Tetrahydrodipicolinate -> CoA + N-Succinyl-2-L-amino-6-oxoheptanedioate  (cytoplasm)
   Genes: 1163740.3.792.peg
   MetaNetX MNXR5036

7. succinyldiaminopimelate transaminase, EC 2.6.1.17
   2-Oxoglutarate + N-Succinyl-LL-2,6-diaminoheptanedioate <-> L-glutamate + N-Succinyl-2-L-amino-6-oxoheptanedioate  (cytoplasm)
   Genes: 1163740.3.794_9.peg
   MetaNetX MNXR32377

8. N6-(L-1,3-Dicarboxypropyl)-L-lysine:NAD+ oxidoreductase
   H2O + NAD+ + L-saccharopinate(1-) <-> L-allysine + L-glutamate + H+ + NADH  (cytoplasm)
   Genes: WP_014662295.1
   MetaNetX MNXR70279

9. N-acetyl-L,L-diaminopimelate deacetylase, EC 3.5.1.47
   H2O + N6-Acetyl-LL-2,6-diaminoheptanedioate <-> LL-2,6-Diaminoheptanedioate + Acetate  (cytoplasm)
   Genes: 1163740.3.857_17.peg
   MetaNetX MNXR6536

10. diaminopimelate epimerase, EC 5.1.1.7
   LL-2,6-Diaminoheptanedioate <-> meso-2,6-Diaminoheptanedioate  (cytoplasm)
   Genes: WP_000232456.1 or HPSH112_RS04090
   MetaNetX MNXR1432

11. diaminopimelate decarboxylase, EC 4.1.1.20
   meso-2,6-Diaminoheptanedioate + H+ -> CO2 + L-lysine  (cytoplasm)
   Genes: 1163740.3.495_21.peg
   MetaNetX MNXR1430

12. succinyl-diaminopimelate desuccinylase, EC 3.5.1.18
   H2O + N-Succinyl-LL-2,6-diaminoheptanedioate -> LL-2,6-Diaminoheptanedioate + Succinate  (cytoplasm)
   Genes: 1163740.3.235.peg
   MetaNetX MNXR4792

13. rxn01421
   2-oxoadipate(2-) + NAD+ + Ammonium <-> 2-aminomuconate(2-) + H2O + H+ + NADH  (cytoplasm)
   Genes: WP_001169360.1

Genes: 1163740.3.916.peg, 1163740.3.499.peg, WP_000860923.1, HPSH112_RS05835, HPSH112_RS05680, WP_000404477.1, 1163740.3.857_17.peg, 1163740.3.495_21.peg, WP_000232456.1, HPSH112_RS04090, WP_001158612.1, HPSH112_RS05030, WP_014662295.1, 1163740.3.235.peg, 1163740.3.794_9.peg, 1163740.3.792.peg, WP_001169360.1

Subsystem: Lysine metabolism